Cardiolipin Biosynthesis CL(16:1(9Z)/22:6(4Z,7Z,10Z,13Z,16Z,19Z)/14:0/18:0) (SMP0289042)

Organism: Mus musculus
Category: Metabolite Pathway / Metabolic

Summary
Cardiolipin (CL) is an important component of the inner mitochondrial membrane where it constitutes about 20% of the total lipid composition. It is essential for the optimal function of numerous enzymes that are involved in mitochondrial energy metabolism (Wikipedia). Cardiolipin biosynthesis occurs mainly in the mitochondria, but there also exists an alternative synthesis route for CDP-diacylglycerol that takes place in the endoplasmic reticulum. This second route may supplement this pathway. All membrane-localized enzymes are coloured dark green in the image. First, dihydroxyacetone phosphate (or glycerone phosphate) from glycolysis is used by the cytosolic enzyme glycerol-3-phosphate dehydrogenase [NAD(+)] to synthesize sn-glycerol 3-phosphate. Second, the mitochondrial outer membrane enzyme glycerol-3-phosphate acyltransferase esterifies an acyl-group to the sn-1 position of sn-glycerol 3-phosphate to form 1-acyl-sn-glycerol 3-phosphate (lysophosphatidic acid or LPA). Third, the enzyme 1-acyl-sn-glycerol-3-phosphate acyltransferase converts LPA into phosphatidic acid (PA or 1,2-diacyl-sn-glycerol 3-phosphate) by esterifying an acyl-group to the sn-2 position of the glycerol backbone. PA is then transferred to the inner mitochondrial membrane to continue cardiolipin synthesis. Fourth, magnesium-dependent phosphatidate cytidylyltransferase catalyzes the conversion of PA into CDP-diacylglycerol. Fifth, CDP-diacylglycerol--glycerol-3-phosphate 3-phosphatidyltransferase synthesizes phosphatidylglycerophosphate (PGP). Sixth, phosphatidylglycerophosphatase and protein-tyrosine phosphatase dephosphorylates PGP to form phosphatidylglycerol (PG). Last, cardiolipin synthase catalyzes the synthesis of cardiolipin by transferring a phosphatidyl group from a second CDP-diacylglycerol to PG. It requires a divalent metal cation cofactor.

References
PMID 3027100, PMID 3755721, PMID 3015943, PMID 1721057, PMID 16682971, PMID 16141072